Biomass and maintenance functions in Escherichia coli str. K-12 substr. MG1655
Subsystem of m9-EX_fru_e:10.0-deletion_CraContext_Model (extrevaro/e-merlin), a genome-scale metabolic model of Escherichia coli str. K-12 substr. MG1655. It holds 3 reactions and 2 genes.
The model file names no subsystems; reactions are grouped by the subsystem or pathway that their identifiers have in BiGG, VMH, KEGG or MetaCyc, so a group may be only a fragment of its pathway.

1. E. coli biomass objective function (iJO1366) - WT - with 53.95 GAM estimate
   0.000223 10-Formyltetrahydrofolate [cytosol] + 0.000223 2-Demethylmenaquinol 8 [cytosol] + 2.5e-05 [2Fe-2S] iron-sulfur cluster [cytosol] + 0.000248 [4Fe-4S] iron-sulfur cluster [cytosol] + 0.000223 5-Methyltetrahydrofolate [cytosol] + 0.000279 Acetyl-CoA [cytosol] + 0.000223 Adenosylcobalamin [cytosol] + 0.499149 L-Alanine [cytosol] + 0.000223 S-Adenosyl-L-methionine [cytosol] + 0.28742 L-Arginine [cytosol] + 0.234232 L-Asparagine [cytosol] + 0.234232 L-Aspartate [cytosol] + 54.12 ATP C10H12N5O13P3 [cytosol] + 0.000116 Bis-molybdopterin guanine dinucleotide [cytosol] + 2e-06 Biotin [cytosol] + 0.004952 Calcium [cytosol] + 0.000223 Chorismate [cytosol] + 0.004952 Chloride [cytosol] + 0.002944 Cardiolipin (tetrahexadecanoyl, n-C16:0) [periplasm] + 0.00229 Cardiolipin (tetrahexadec-9-enoyl, n-C16:1) [periplasm] + 0.00118 Cardiolipin (tetraoctadec-11-enoyl, n-C18:1) [periplasm] + 0.000168 CoA [cytosol] + 2.4e-05 Co2+ [cytosol] + 0.008151 Core oligosaccharide lipid A [extracellular space] + 0.129799 CTP C9H12N3O14P3 [cytosol] + 0.000674 Copper [cytosol] + 0.088988 L-Cysteine [cytosol] + 0.024805 DATP C10H12N5O12P3 [cytosol] + 0.025612 DCTP C9H12N3O13P3 [cytosol] + 0.025612 DGTP C10H12N5O13P3 [cytosol] + 0.024805 DTTP C10H13N2O14P3 [cytosol] + 0.000223 Enterochelin [cytosol] + 0.000223 FAD [cytosol] + 0.006388 Fe2+ [cytosol] + 0.007428 Iron (Fe3+) [cytosol] + 0.255712 L-Glutamine [cytosol] + 0.255712 L-Glutamate [cytosol] + 0.595297 Glycine [cytosol] + 0.154187 Glycogen C6H10O5 [cytosol] + 0.000223 Reduced glutathione [cytosol] + 0.209121 GTP C10H12N5O14P3 [cytosol] + 48.7529 H2O [cytosol] + 0.000223 Heme O C49H56FeN4O5 [cytosol] + 0.092056 L-Histidine [cytosol] + 0.282306 L-Isoleucine [cytosol] + 0.18569 Potassium [cytosol] + 0.437778 L-Leucine [cytosol] + 3e-06 Lipoate (protein bound) [cytosol] + 0.333448 L-Lysine [cytosol] + 3.1e-05 Malonyl CoA C24H33N7O19P3S [cytosol] + 0.149336 L-Methionine [cytosol] + 0.008253 Magnesium [cytosol] + 0.000223 5,10-Methylenetetrahydrofolate [cytosol] + 0.000658 Manganese [cytosol] + 7e-06 Molybdate [cytosol] + 7e-06 Molybdopterin cytosine dinucleotide [cytosol] + 7e-06 Molybdopterin guanine dinucleotide [cytosol] + 0.000223 Menaquinol 8 [cytosol] + 0.001345 Two linked disacharide tripeptide murein units (uncrosslinked, middle of chain) [periplasm] + 0.000605 Two disacharide linked murein units, tripeptide crosslinked tetrapeptide (A2pm->D-ala) (middle of chain) [periplasm] + 0.005381 Two linked disacharide tetrapeptide murein units (uncrosslinked, middle of chain) [periplasm] + 0.005448 Two disacharide linked murein units, tetrapeptide corsslinked tetrapeptide (A2pm->D-ala) (middle of chain) [periplasm] + 0.000673 Three disacharide linked murein units (tetrapeptide crosslinked tetrapeptide (A2pm->D-ala) & tetrapeptide corsslinked tetrapeptide (A2pm->D-ala)) (middle of chain) [periplasm] + 0.001787 NAD+ [cytosol] + 4.5e-05 NADH [cytosol] + 0.000112 NADP+ [cytosol] + 0.000335 NADPH [cytosol] + 0.012379 Ammonium [cytosol] + 0.000307 Nickel [cytosol] + 0.012366 Phosphatidylethanolamine (dihexadecanoyl, n-C16:0) [cytosol] + 0.031798 Phosphatidylethanolamine (dihexadecanoyl, n-C16:0) [periplasm] + 0.009618 Phosphatidylethanolamine (dihexadec-9enoyl, n-C16:1) [cytosol] + 0.024732 Phosphatidylethanolamine (dihexadec-9enoyl, n-C16:1) [periplasm] + 0.004957 Phosphatidylethanolamine (dioctadec-11-enoyl, n-C18:1) [cytosol] + 0.012747 Phosphatidylethanolamine (dioctadec-11-enoyl, n-C18:1) [periplasm] + 0.005707 Phosphatidylglycerol (dihexadecanoyl, n-C16:0) [cytosol] + 0.004892 Phosphatidylglycerol (dihexadecanoyl, n-C16:0) [periplasm] + 0.004439 Phosphatidylglycerol (dihexadec-9-enoyl, n-C16:1) [cytosol] + 0.003805 Phosphatidylglycerol (dihexadec-9-enoyl, n-C16:1) [periplasm] + 0.002288 Phosphatidylglycerol (dioctadec-11-enoyl, n-C18:1) [cytosol] + 0.001961 Phosphatidylglycerol (dioctadec-11-enoyl, n-C18:1) [periplasm] + 0.180021 L-Phenylalanine [cytosol] + 0.000223 Protoheme C34H30FeN4O4 [cytosol] + 0.214798 L-Proline [cytosol] + 0.03327 Putrescine [cytosol] + 0.000223 Pyridoxal 5'-phosphate [cytosol] + 0.000223 Ubiquinol-8 [cytosol] + 0.000223 Riboflavin C17H20N4O6 [cytosol] + 0.209684 L-Serine [cytosol] + 0.000223 Siroheme C42H36FeN4O16 [cytosol] + 0.004126 Sulfate [cytosol] + 0.006744 Spermidine [cytosol] + 9.8e-05 Succinyl-CoA [cytosol] + 0.000223 5,6,7,8-Tetrahydrofolate [cytosol] + 0.000223 Thiamine diphosphate [cytosol] + 0.246506 L-Threonine [cytosol] + 0.055234 L-Tryptophan [cytosol] + 0.133993 L-Tyrosine [cytosol] + 5.5e-05 Undecaprenyl diphosphate [cytosol] + 0.140101 UTP C9H11N2O15P3 [cytosol] + 0.411184 L-Valine [cytosol] + 0.000324 Zinc [cytosol] -> 53.95 ADP C10H12N5O10P2 [cytosol] + 53.95 H+ [cytosol] + 53.9459 Phosphate [cytosol] + 0.749831 Diphosphate [cytosol]

2. ATP maintenance requirement, EC 3.6.1.15, 3.6.1.3, 3.6.1.5
   ATP C10H12N5O13P3 + H2O -> ADP C10H12N5O10P2 + H+ + Phosphate  (cytosol)

3. Nucleoside-triphosphatase (ATP), EC 3.6.1.15, 3.6.1.3, 3.6.1.5
   ATP C10H12N5O13P3 + H2O -> ADP C10H12N5O10P2 + H+ + Phosphate  (cytosol)
   Genes: hscC [b0650] or rsgA [b4161]